One subsystem of 2015_05_07_model (marichards/methanococcus), a genome-scale metabolic model of an organism or community that the file does not name: 30 reactions and 25 genes.
The model file names no subsystems; reactions are grouped by the subsystem or pathway that their identifiers have in BiGG, VMH, KEGG or MetaCyc, so a group may be only a fragment of its pathway.

reaction | equation | compartment | EC | gene rule | PMID
Ribonucleotide reductase: ATP | Reduced thioredoxin + ATP -> Oxidized thioredoxin + H2O + dATP | cytosol | 1.17.4.2 | mmp0227 | -
ATP:nucleoside-diphosphate phosphatransferase | ATP + dADP <-> ADP + dATP | cytosol | 2.7.4.6 | mmp0283 | -
ATP:inosine 5'-phosphotransferase | ATP + Inosine <-> ADP + IMP | cytosol | 2.7.1.73 | mmp0418 | -
IMP 1,2-hydrolase (decyclizing) | H2O + IMP <-> FAICAR | cytosol | 3.5.4.10 | mmp1373 or mmp1310 | -
IMP:NAD+ oxidoreductase | H2O + NAD + IMP <-> H + NADH + XMP | cytosol | 1.1.1.205 | mmp0133 | -
Xanthosine-5'-phosphate:L-glutamine amido-ligase (AMP-forming) | H2O + ATP + L-Glutamine + XMP -> H + PPi + L-Glutamate + AMP + GMP | cytosol | 6.3.5.2 | mmp0894 and mmp1445 | -
ATP:inosine 5'-phosphotransferase | ATP + Guanosine <-> ADP + GMP | cytosol | 2.7.1.73 | mmp0418 | -
IMP:L-aspartate ligase (GDP-forming) | L-Aspartate + GTP + IMP -> 2 H + Phosphate + Adenylosuccinate + GDP | cytosol | 6.3.4.4 | mmp1432 | -
N6-(1,2-Dicarboxyethyl)AMP AMP-lyase | Adenylosuccinate <-> Fumarate + AMP | cytosol | 4.3.2.2 | mmp0971 | -
1-(5'-Phosphoribosyl)-5-amino-4-(N-succinocarboxamide)-imidazole | SAICAR <-> Fumarate + AICAR | cytosol | 4.3.2.2 | mmp0971 | -
10-Formyltetrahydrofolate:5'-phosphoribosyl-5-amino-4- | AICAR + 10-Formyltetrahydrofolate -> FAICAR + Tetrahydrofolate | cytosol | 2.1.2.3 | - | -
10-Formyltetrahydrofolate:5'-phosphoribosylglycinamide | H + N-Formyl-GAR + Tetrahydrofolate -> GAR + 10-Formyltetrahydrofolate | cytosol | 2.1.2.2 | mmp0178 or mmp0179 | -
1-(5-Phosphoribosyl)-5-amino-4-carboxyimidazole:L-aspartate ligase | 5'-Phosphoribosyl-4-carboxy-5-aminoimidazole + ATP + L-Aspartate -> 2 H + Phosphate + ADP + SAICAR | cytosol | 6.3.2.6 | mmp0540 | -
5'-Phosphoribosylformylglycinamide:L-glutamine amido-ligase | H2O + ATP + L-Glutamine + N-Formyl-GAR -> H + Phosphate + ADP + 5'-Phosphoribosylformylglycinamidine + L-Glutamate | cytosol | 6.3.5.3 | mmp0178 and (mmp0179 or mmp0882) and mmp0179 | -
2-(Formamido)-N1-(5-phosphoribosyl)acetamidine cyclo-ligase | ATP + 5'-Phosphoribosylformylglycinamidine <-> H + Phosphate + ADP + AIR | cytosol | 6.3.3.1 | mmp1254 or mmp0882 | -
ADPribose ribophosphohydrolase | H2O + ADPribose -> ribose-5-phosphate + AMP | cytosol | 3.6.1.13 | mmp0339 | -
5'-Inosinate phosphoribohydrolase | ribose-5-phosphate + HYXN -> H2O + IMP | cytosol | 3.2.2.12 | - | -
ATP:nucleoside-diphosphate phosphatransferase | ATP + IDP <-> ADP + ITP | cytosol | 2.7.4.6 | mmp0283 | -
Ribonucleotide reductase: GTP | Reduced thioredoxin + GTP -> Oxidized thioredoxin + H2O + dGTP | cytosol | 1.17.4.2 | mmp0227 | -
ATP:nucleoside-diphosphate phosphatransferase | ATP + dGDP <-> ADP + dGTP | cytosol | 2.7.4.6 | mmp0283 | -
5-Phosphoribosylamine:pyrophosphate phosphoribosyltransferase | H2O + L-Glutamine + PRPP -> PPi + L-Glutamate + 5-Phosphoribosylamine | cytosol | 2.4.2.14 | mmp1146 | -
5-Phospho-D-ribosylamine:glycine ligase (ADP-forming) | ATP + Glycine + 5-Phosphoribosylamine -> H + Phosphate + ADP + GAR | cytosol | 6.3.4.13 | mmp0392 | -
1-(5-Phospho-D-ribosyl)-5-amino-4-imidazolecarboxylate carboxy-lyase | H + 5'-Phosphoribosyl-4-carboxy-5-aminoimidazole -> CO2 + AIR | cytosol | 4.1.1.21 | mmp0282 | -
AMP:pyrophosphate phosphoribosyltransferase | Adenine + PRPP -> PPi + AMP | cytosol | 2.4.2.7, 2.4.2.8 | mmp0660 or mmp0145 | -
ATP pyrophosphate-lyase (cyclizing) | ATP -> PPi + cAMP | cytosol | 4.6.1.1 | mmp1064 or mmp1120 | -
ATP:nucleoside-diphosphate phosphatransferase | ATP + GDP <-> ADP + GTP | cytosol | 2.7.4.6 | mmp0283 | -
ATP phosphohydrolase (protein-secreting) | H2O + ATP -> H + Phosphate + ADP | cytosol | 3.6.1.3, 3.6.1.5, 3.6.1.8, 3.6.1.15, 3.6.3.1, 3.6.3.2, 3.6.3.3, 3.6.3.4, 3.6.3.5, 3.6.3.6, 3.6.3.7, 3.6.3.8, 3.6.3.9, 3.6.3.10, 3.6.3.11, 3.6.3.12, 3.6.3.14, 3.6.3.15, 3.6.3.16, 3.6.3.17, 3.6.3.18, 3.6.3.19, 3.6.3.20, 3.6.3.21, 3.6.3.22, 3.6.3.23, 3.6.3.24, 3.6.3.25, 3.6.3.26, 3.6.3.27, 3.6.3.28, 3.6.3.29, 3.6.3.30, 3.6.3.31, 3.6.3.32, 3.6.3.33, 3.6.3.34, 3.6.3.35, 3.6.3.36, 3.6.3.37, 3.6.3.38, 3.6.3.39, 3.6.3.40, 3.6.3.41, 3.6.3.42, 3.6.3.43, 3.6.3.44, 3.6.3.46, 3.6.3.47, 3.6.3.48, 3.6.3.49, 3.6.3.50, 3.6.3.51, 3.6.3.52, 3.6.3.53, 3.6.4.1, 3.6.4.2, 3.6.4.3, 3.6.4.4, 3.6.4.5, 3.6.4.6, 3.6.4.7, 3.6.4.8, 3.6.4.9, 3.6.4.10, 3.6.4.11, 3.6.1.- | - | -
ATP:sulfate adenylyltransferase | H + ATP + Sulfate -> PPi + APS | cytosol | 2.7.7.4 | mmp0941 | -
ATP:adenosine 5'-phosphotransferase | ATP + Adenosine -> ADP + AMP | cytosol | 2.7.1.20, 2.7.1.74 | mmp0418 | -
ATP:AMP phosphotransferase | ATP + AMP -> 2 ADP | cytosol | 2.7.4.3 | mmp1031 | -

Genes: mmp1254, mmp0882, mmp0227, mmp0418, mmp0283, mmp1373, mmp1310, mmp0971, mmp0540, mmp0178, mmp0179, mmp0339, mmp1146, mmp0133, mmp0282, mmp0660, mmp0145, mmp1432, mmp1064, mmp1120, mmp0392, mmp0894, mmp1445, mmp0941, mmp1031

Subsystem: Purine metabolism